One subsystem of KBase model GCF_000014425.1, a genome-scale metabolic model of Lactobacillus gasseri ATCC 33323 = JCM 1131: 4 reactions and 2 genes.
The model file names no subsystems; reactions are grouped by the subsystem or pathway that their identifiers have in BiGG, VMH, KEGG or MetaCyc, so a group may be only a fragment of its pathway.

reaction | equation | compartment | EC | gene rule | PMID
4-Carboxymuconolactone carboxy-lyase | H+ + 4-Carboxymuconolactone → CO2 + 3-oxoadipate-enol-lactone | cytosol | 4.1.1.44 | LGAS_RS07665 | -
4-oxalocrotonate tautomerase | 2-Hydroxymuconate → 4-Oxalocrotonate | cytosol | 5.3.2.-, 5.3.2.6 | LGAS_RS03640 | -
3,4-dihydroxybenzoate carboxy-lyase (catechol-forming) | H+ + Protocatechuate → CO2 + Catechol | cytosol | 4.1.1.63 | - | -
4-hydroxybenzoate,NADPH:oxygen oxidoreductase (3-hydroxylating) | H2O + NADP + Protocatechuate → NADPH + O2 + H+ + 4-Hydroxybenzoate | cytosol | 1.14.13.2, 1.14.13.33 | - | -

Subsystem: Benzoate degradation